One subsystem of AGORA2 Shigella flexneri 1485 80, a genome-scale metabolic model of Shigella flexneri 1485 80, version 2.01: 24 reactions and 19 genes.

- chorismate + L-glutamine → 4-amino-4-deoxychorismate + L-glutamate in the cytosol. 4-amino-4-deoxychorismate synthase (EC 2.6.1.85), encoded by 766155.3.1661_22.peg or 766155.3.4778_21.peg.
- 4-amino-4-deoxychorismate → 4-Aminobenzoate + H+ + Pyruvate in the cytosol. 4-aminobenzoate synthase (EC 4.1.3.38), encoded by 766155.3.1241.peg.
- 2-Amino-4-hydroxy-6-hydroxymethyl-7,8-dihydropteridine + 4-Aminobenzoate → Dihydropteroate + H2O in the cytosol. dihydropteroate synthase (EC 2.5.1.15), encoded by SF148580_RS19025.
- ATP + Dihydropteroate + L-glutamate → ADP + 7,8-Dihydrofolate + H+ + phosphate in the cytosol. dihydrofolate synthase (EC 6.3.2.12), encoded by 766155.3.2802_11_19.peg.
- 7,8-Dihydrofolate + NADP+ ⇌ Folate + NADPH in the cytosol. dihydrofolate reductase (EC 1.5.1.3), encoded by SF148580_RS09925 or SF148580_RS01135.
- 7,8-Dihydrofolate + H+ + NADPH ⇌ NADP+ + 5,6,7,8-Tetrahydrofolate in the cytosol. Dihydrofolate Reductase (EC 1.5.1.3), encoded by 766155.3.214_12.peg.
- ATP + L-glutamate + 5,6,7,8-Tetrahydrofolate → ADP + H+ + phosphate + Tetrahydrofolyl-[Glu](2) in the cytosol. TetrahydrofolateL-glutamate gamma-ligase (ADP-forming) (EC 6.3.2.17), encoded by 766155.3.2802_11_19.peg.
- 2-Amino-4-hydroxy-6-hydroxymethyl-7,8-dihydropteridine diphosphate + 4-Aminobenzoate → Dihydropteroate + Diphosphate in the cytosol. dihydropteroate synthase (EC 2.5.1.15), encoded by 766155.3.3754.peg.
- 10-Formyltetrahydrofolate + ATP + 4 L-glutamate → 10-formyltetrahydrofolate-[Glu](5) + ADP + 3 H2O + H+ + phosphate in the cytosol. Folylpolyglutamate Synthetase (10Fthf) (EC 6.3.2.17), encoded by SF148580_RS14245 and SF148580_RS14245.
- 7,8-dihydroneopterin 3-triphosphate(4-) + 3 H2O → Dihydroneopterin + 2 H+ + 3 phosphate in the cytosol. alkaline phosphatase (Dihydroneopterin) (EC 3.1.3.1), encoded by SF148580_RS02650.
- Dihydroneopterin → 2-Amino-4-hydroxy-6-hydroxymethyl-7,8-dihydropteridine + glycolaldehyde in the cytosol. dihydroneopterin aldolase (EC 4.1.2.25), encoded by 766155.3.3619_7.peg.
- 2-Amino-4-hydroxy-6-hydroxymethyl-7,8-dihydropteridine + ATP → 2-Amino-4-hydroxy-6-hydroxymethyl-7,8-dihydropteridine diphosphate + AMP + H+ in the cytosol. 2-amino-4-hydroxy-6-hydroxymethyldihydropteridine diphosphokinase (EC 2.7.6.3), encoded by 766155.3.4918.peg.
- meso-2,6-Diaminoheptanedioate + H2O + NADP+ ⇌ H+ + L-2-Amino-6-oxopimelate + NADPH + Ammonium in the cytosol. Meso-diaminopimelate D-dehydrogenase (EC 1.4.1.16), encoded by 766155.3.3383.peg.
- 7,8-dihydroneopterin 3-triphosphate(4-) + H2O → Dihydroneopterin monophosphate + H+ + Diphosphate in the cytosol. Dihydroneopterin triphosphate pyrophosphatase (EC 3.6.1.-), no gene assigned.
- Dihydroneopterin monophosphate + H2O → Dihydroneopterin + phosphate in the cytosol. Dihydroneopterin monophosphate dephosphorylase (EC 3.6.1.-), no gene assigned.
- 5-formyltetrahydrofolate(2-) + ATP → ADP + 5,10-Methenyltetrahydrofolate + phosphate in the cytosol. 5-Formethyltetrahydrofolate Cyclo-Ligase (EC 6.3.3.2), encoded by SF148580_RS17375.
- H2O + 5,10-Methenyltetrahydrofolate ⇌ 10-Formyltetrahydrofolate + H+ in the cytosol. Methenyltetrahydrofolate Cyclohydrolase (EC 3.5.4.9), encoded by SF148580_RS03310 and SF148580_RS03310.
- 10-Formyltetrahydrofolate + H2O → Formate + H+ + 5,6,7,8-Tetrahydrofolate in the cytosol. formyltetrahydrofolate deformylase (EC 3.5.1.10), encoded by SF148580_RS07175.
- 5,10-Methylenetetrahydrofolate + NADP+ ⇌ 5,10-Methenyltetrahydrofolate + NADPH in the cytosol. Methylenetetrahydrofolate Dehydrogenase (NADP) (EC 1.5.1.5), encoded by SF148580_RS03310 and SF148580_RS03310.
- 5-Methyltetrahydrofolate + NADP+ ⇌ 2 H+ + 5,10-Methylenetetrahydrofolate + NADPH in the cytosol. methylenetetrahydrofolate reductase NADPH2 (EC 1.5.1.20), encoded by SF148580_RS20785.
- GTP + H2O → Formamidopyrimidine nucleoside triphosphate in the cytosol. GTP 7, 8-8, 9-Dihydrolase (EC 3.5.4.16), encoded by SF148580_RS13345.
- Formamidopyrimidine nucleoside triphosphate + H2O → 2,5-Diaminopyrimidine nucleoside triphosphate + Formate + H+ in the cytosol. Formamidopyrimidine Nucleoside Triphosphate 7, 8-8, 9-Dihydrolase (EC 3.5.4.16), encoded by SF148580_RS13345.
- 2,5-Diaminopyrimidine nucleoside triphosphate → 2,5-Diamino-6-(5-triphosphoryl-3,4-trihydroxy-2-oxopentyl)- amino-4-oxopyrimidine in the cytosol. GTP 7, 8-8, 9-Dihydrolase (EC 3.5.4.16), encoded by SF148580_RS13345.
- 7,8-dihydroneopterin 3-triphosphate(4-) + H2O → 2,5-Diamino-6-(5-triphosphoryl-3,4-trihydroxy-2-oxopentyl)- amino-4-oxopyrimidine in the cytosol. 2-Amino-4-Hydroxy-6- (Erythro-1, 2, 3-Trihydroxypropyl) Dihydropteridine Triphosphate 7, 8-8, 9-Dihydrolase (EC 3.5.4.16), encoded by SF148580_RS13345.

Genes: 766155.3.1241.peg, 766155.3.1661_22.peg, 766155.3.4778_21.peg, SF148580_RS02650, 766155.3.3383.peg, SF148580_RS09925, SF148580_RS01135, 766155.3.214_12.peg, 766155.3.2802_11_19.peg, 766155.3.3619_7.peg, SF148580_RS19025, 766155.3.3754.peg, SF148580_RS14245, SF148580_RS17375, SF148580_RS07175, 766155.3.4918.peg, SF148580_RS20785, SF148580_RS03310, SF148580_RS13345

Subsystem: Folate metabolism